One subsystem of AGORA2 Escherichia coli P0304777 14, a genome-scale metabolic model of Escherichia coli P0304777 14, version 2.01: 13 reactions and 14 genes.

- N-acetylneuraminate => N-acetyl-D-mannosamine + Pyruvate in the cytosol. N-Acetylneuraminate lyase (EC 4.1.3.3), encoded by ECP030477714_RS19170. Rhea 23299; KEGG R01811; MetaNetX MNXR95296.
- N-acetyl-D-mannosamine + ATP => N-acetyl-D-mannosamine 6-phosphate(2-) + ADP + H+ in the cytosol. N-Acetyl-D-Mannosamine Kinase (EC 2.7.1.60), encoded by ECP030477714_RS19155. Rhea 25256; KEGG R02705; MetaNetX MNXR95805.
- N-acetyl-D-mannosamine 6-phosphate(2-) <=> N-acetyl-D-glucosamine 6-phosphate(2-) in the cytosol. N-acetylmannosamine 6-phosphate epimerase (EC 5.1.3.9), encoded by ECP030477714_RS19160. MetaNetX MNXR81674.
- N-acetyl-D-glucosamine 6-phosphate(2-) + H2O => Acetate + D-Glucosamine 6-phosphate in the cytosol. N-Acetylglucosamine-6-Phosphate Deacetylase (EC 3.5.1.25), encoded by ECP030477714_RS04755. Rhea 22939; KEGG R02059; MetaNetX MNXR95528.
- D-Glucosamine 6-phosphate + H2O => D-Fructose 6-phosphate + Ammonium in the cytosol. Glucosamine-6-Phosphate Deaminase (EC 3.5.99.6), encoded by ECP030477714_RS04760. Rhea 12175; KEGG R00765; MetaNetX MNXR99905.
- D-Fructose 6-phosphate + L-glutamine => D-Glucosamine 6-phosphate + L-glutamate in the cytosol. Glutamine-Fructose-6-Phosphate Transaminase (EC 2.6.1.16), encoded by 1116175.3.4397.peg. MetaNetX MNXR100107.
- H2O + UDP-N-acetyl-alpha-D-glucosamine(2-) <=> N-acetyl-D-mannosamine + H+ + UDP in the cytosol. UDP-N-acetyl-D-glucosamine 2-epimerase (Hydrolysis) (EC 3.2.1.183, 5.1.3.14, 5.1.3.7), encoded by ECP030477714_RS22455. KEGG R00414; MetaNetX MNXR105025.
- N-Acetyl-D-glucosamine 1-phosphate + H+ + UTP => Diphosphate + UDP-N-acetyl-alpha-D-glucosamine(2-) in the cytosol. UDP-N-Acetylglucosamine Diphosphorylase (EC 2.7.7.23), encoded by 1116175.3.4398_5_4.peg. MetaNetX MNXR105033.
- UDP-N-acetyl-alpha-D-glucosamine(2-) <=> UDP-N-acetyl-D-mannosamine in the cytosol. UDP-N-acetylglucosamine 2-epimerase (EC 5.1.3.14), encoded by ECP030477714_RS22455. MetaNetX MNXR55976.
- H2O + 2 NAD+ + UDP-N-acetyl-D-mannosamine => 3 H+ + 2 NADH + UDP-N-acetyl-D-mannosaminouronate in the cytosol. UDP-N-acetyl-D-mannosamine oxidoreductase (EC 1.1.1.336), encoded by ECP030477714_RS22460. MetaNetX MNXR55975.
- UDP-N-acetyl-alpha-D-glucosamine(2-) <=> UDP-N-acetyl-D-galactosamine(2-) in the cytosol. UDP-N-Acetylglucosamine 4-Epimerase (EC 5.1.3.7), encoded by ECP030477714_RS04925 or (ECP030477714_RS04925 or ECP030477714_RS12560 or ECP030477714_RS12550). MetaNetX MNXR55978.
- (R)-3-Hydroxytetradecanoyl-[acyl-carrier protein] + UDP-N-acetyl-alpha-D-glucosamine(2-) <=> acyl carrier protein + UDP-3-O-(3-hydroxytetradecanoyl)-N-acetylglucosamine in the cytosol. UDP-N-acetylglucosamine acyltransferase (EC 2.3.1.129), encoded by ECP030477714_RS02435. MetaNetX MNXR38095.
- Phosphoenolpyruvate + UDP-N-acetyl-alpha-D-glucosamine(2-) <=> phosphate + UDP-N-acetyl-3-O-(1-carboxyvinyl)-D-glucosamine in the cytosol. UDP-N-acetylglucosamine 1-carboxyvinyltransferase (EC 2.5.1.7), encoded by ECP030477714_RS19020. MetaNetX MNXR55980.

Subsystem: Aminosugar metabolism